Path2Models BMID000000141609: Pentose phosphate pathway
Organism: Rhizobium loti (strain MAFF303099)
35 reactions and 66 genes.
The model assigns no subsystems; reactions are grouped by the KEGG pathway of their KEGG reaction, so a group may be only a fragment of its pathway. Arrows are two-way because the pipeline did not curate directions.

1. D-fructose-1,6-bisphosphate D-glyceraldehyde-3-phosphate-lyase (glycerone-phosphate-forming) (MNXR2184_i), EC 4.1.2.13
   D-fructofuranose 1,6-bisphosphate(4-) ⇌ D-glyceraldehyde 3-phosphate + glycerone phosphate  (intracellular)
   Genes: mll7273 or mlr3754 or mlr7221 or MetaCyc_GJ9L_2933_MONOMER or MetaCyc_GJ9L_5737_MONOMER or MetaCyc_GJ9L_5780_MONOMER

2. 2-dehydro-3-deoxy-D-gluconate-6-phosphate D-glyceraldehyde-3-phosphate-lyase (MNXR1488_i), EC 4.1.2.-, 4.1.2.14
   pyruvate + D-glyceraldehyde 3-phosphate ⇌ 2-dehydro-3-deoxy-6-phosphonato-D-gluconate(3-)  (intracellular)
   Genes: mlr2994 or MetaCyc_GJ9L_2328_MONOMER

3. ATP:2-dehydro-3-deoxy-D-gluconate 6-phosphotransferase (MNXR1485_i), EC 2.7.1.45
   H(+) + 2-dehydro-3-deoxy-6-phosphonato-D-gluconate(3-) + ADP ⇌ ATP + 2-dehydro-3-deoxy-D-gluconate  (intracellular)
   Genes: mlr1166 or MetaCyc_GJ9L_933_MONOMER

4. 6-Phospho-D-gluconate hydro-lyase(2-dehydro-3-deoxy-6-phospho-D-gluconate-forming) (MNXR1874_i), EC 4.2.1.12
   H2O + 2-dehydro-3-deoxy-6-phosphonato-D-gluconate(3-) ⇌ 6-phosphonatooxy-D-gluconate  (intracellular)
   Genes: mll6512 or MetaCyc_GJ9L_5157_MONOMER

5. 6-phospho-D-gluconate:NADP+ 2-oxidoreductase (decarboxylating) (MNXR2793_i), EC 1.1.1.-, 1.1.1.44
   CO(2) + D-ribulose 5-phosphate(2-) + NADPH ⇌ 6-phosphonatooxy-D-gluconate + NADP(+)  (intracellular)
   Genes: mll3321 or mlr4206 or MetaCyc_GJ9L_3275_MONOMER or MetaCyc_GJ9L_2580_MONOMER

6. 6-Phospho-D-glucono-1,5-lactone lactonohydrolase (MNXR4190_i), EC 3.1.1.31
   H2O + 6-O-phosphono-D-glucono-1,5-lactone ⇌ H(+) + 6-phosphonatooxy-D-gluconate  (intracellular)
   Genes: mll6514 or MetaCyc_GJ9L_5158_MONOMER

7. ATP:D-Gluconate 6-phosphotransferase (MNXR2794_i), EC 2.7.1.12
   H(+) + 6-phosphonatooxy-D-gluconate + ADP ⇌ ATP + D-gluconate  (intracellular)
   Genes: mll1676 or MetaCyc_GJ9L_1331_MONOMER

8. D-Glucono-1,5-lactone lactonohydrolase (MNXR5689_i), EC 3.1.1.17
   H2O + D-glucono-1,5-lactone ⇌ H(+) + D-gluconate  (intracellular)
   Genes: mll4328 or MetaCyc_GJ9L_3369_MONOMER

9. 6-phospho-D-gluconate:NADP+ 2-oxidoreductase (MNXR4191_i), EC 1.1.1.43
   H(+) + 6-phospho-2-dehydro-D-gluconate(3-) + NADPH ⇌ 6-phosphonatooxy-D-gluconate + NADP(+)  (intracellular)

10. D-glucose-6-phosphate:NADP+ 1-oxidoreductase (MNXR2456_i), EC 1.1.1.49
   H(+) + 6-O-phosphono-D-glucono-1,5-lactone + NADPH ⇌ NADP(+) + beta-D-glucose 6-phosphate(2-)  (intracellular)
   Genes: mll6516 or mlr4207 or MetaCyc_GJ9L_3276_MONOMER or MetaCyc_GJ9L_5159_MONOMER

11. alpha-D-Glucose 6-phosphate ketol-isomerase (MNXR6501_i), EC 5.1.3.15, 5.3.1.9
   alpha-D-glucose 6-phosphate(2-) ⇌ beta-D-glucose 6-phosphate(2-)  (intracellular)
   Genes: mlr5411

12. D-glyceraldehyde 3-phosphate:NADP+ oxidoreductase (MNXR6972_i), EC 1.2.1.9
   H2O + NADP(+) + D-glyceraldehyde 3-phosphate ⇌ 2 H(+) + 3-phospho-D-glycerate + NADPH  (intracellular)
   Genes: MetaCyc_GJ9L_2930_MONOMER

13. beta-D-Glucose:NADP+ 1-oxoreductase (MNXR6068_i), EC 1.1.1.119, 1.1.1.47
   H(+) + D-glucono-1,5-lactone + NADPH ⇌ beta-D-glucose + NADP(+)  (intracellular)
   Genes: MetaCyc_GJ9L_1192_MONOMER or MetaCyc_GJ9L_4120_MONOMER or MetaCyc_GJ9L_4121_MONOMER

14. 2-deoxy-D-ribose-5-phosphate acetaldehyde-lyase (D-glyceraldehyde-3-phosphate-forming) (MNXR1794_i), EC 4.1.2.4
   D-glyceraldehyde 3-phosphate + acetaldehyde ⇌ 2-deoxy-D-ribofuranose 5-phosphate(2-)  (intracellular)
   Genes: mll4784 or MetaCyc_GJ9L_3722_MONOMER

15. R02750 (MNXR34453_i), EC 2.7.1.15
   H(+) + 2-deoxy-D-ribofuranose 5-phosphate(2-) + ADP ⇌ ATP + Deoxyribose  (intracellular)
   Genes: mll7662 or mlr3185 or mlr8492

16. 2-deoxy-D-ribose 1-phosphate 1,5-phosphomutase (MNXR4396_i), EC 5.4.2.7
   2-deoxy-alpha-D-ribose 1-phosphate(2-) ⇌ 2-deoxy-D-ribofuranose 5-phosphate(2-)  (intracellular)
   Genes: mll5587 or MetaCyc_GJ9L_4371_MONOMER

17. Sedoheptulose-7-phosphate:D-glyceraldehyde-3-phosphate glycolaldehyde transferase (MNXR56324_i), EC 2.2.1.1
   sedoheptulose 7-phosphate(2-) + D-glyceraldehyde 3-phosphate ⇌ D-xylulose 5-phosphate(2-) + D-ribose 5-phosphate  (intracellular)
   Genes: mll5764 or mll5765 or mlr3749 or MetaCyc_GJ9L_4516_MONOMER or MetaCyc_GJ9L_4517_MONOMER or MetaCyc_GJ9L_2929_MONOMER

18. ATP:D-ribose-5-phosphate diphosphotransferase (MNXR55861_i), EC 2.7.6.1
   H(+) + AMP + 5-phosphoribosyl diphosphate ⇌ ATP + D-ribose 5-phosphate  (intracellular)
   Genes: mlr2685 or MetaCyc_GJ9L_2091_MONOMER

19. D-Ribose 1,5-phosphomutase (MNXR55844_i), EC 5.4.2.2, 5.4.2.7
   alpha-D-ribose 1-phosphate(2-) ⇌ D-ribose 5-phosphate  (intracellular)
   Genes: mll5587 or mlr7590 or MetaCyc_GJ9L_4371_MONOMER

20. ATP:D-ribose 5-phosphotransferase (MNXR57089_i), EC 2.7.1.15
   H(+) + ADP + D-ribose 5-phosphate ⇌ ATP + beta-D-ribose  (intracellular)
   Genes: mll7662 or mlr3185 or mlr8492

21. D-ribose-5-phosphate aldose-ketose-isomerase (MNXR55894_i), EC 5.3.1.20, 5.3.1.6
   D-ribulose 5-phosphate(2-) ⇌ D-ribose 5-phosphate  (intracellular)
   Genes: mll0526 or msr7277 or MetaCyc_GJ9L_5783_MONOMER or MetaCyc_GJ9L_419_MONOMER

22. D-Ribulose-5-phosphate 3-epimerase (MNXR4653_i), EC 5.1.3.1
   D-xylulose 5-phosphate(2-) ⇌ D-ribulose 5-phosphate(2-)  (intracellular)
   Genes: mlr4760 or mlr7233 or MetaCyc_GJ9L_5747_MONOMER

23. D-arabino-hex-3-ulose-6-phosphate formaldehyde-lyase (D-ribulose-5-phosphate-forming) (MNXR5933_i), EC 4.1.2.-, 4.1.2.43
   D-ribulose 5-phosphate(2-) + formaldehyde ⇌ D-arabino-hex-3-ulose 6-phosphate(2-)  (intracellular)

24. D-arabino-hex-3-ulose-6-phosphate isomerase (MNXR36673_i), EC 5.3.1.27
   beta-D-fructofuranose 6-phosphate(2-) ⇌ D-arabino-hex-3-ulose 6-phosphate(2-)  (intracellular)
   Genes: mlr8483 or MetaCyc_GJ9L_6726_MONOMER

25. D-Fructose 6-phosphate:D-glyceraldehyde-3-phosphate glycolaldehyde transferase (MNXR35646_i), EC 2.2.1.1
   D-xylulose 5-phosphate(2-) + D-erythrose 4-phosphate(2-) ⇌ D-glyceraldehyde 3-phosphate + beta-D-fructofuranose 6-phosphate(2-)  (intracellular)
   Genes: mll5764 or mll5765 or mlr3749 or MetaCyc_GJ9L_4516_MONOMER or MetaCyc_GJ9L_4517_MONOMER or MetaCyc_GJ9L_2929_MONOMER

26. sedoheptulose-7-phosphate:D-glyceraldehyde-3-phosphate glyceronetransferase (MNXR35645_i), EC 2.2.1.2
   D-erythrose 4-phosphate(2-) + beta-D-fructofuranose 6-phosphate(2-) ⇌ sedoheptulose 7-phosphate(2-) + D-glyceraldehyde 3-phosphate  (intracellular)
   Genes: mlr4072 or MetaCyc_GJ9L_3174_MONOMER

27. D-Xylulose 5-phosphate D-glyceraldehyde-3-phosphate-lyase (adding phosphate; acetyl-phosphate-forming) (MNXR5894_i), EC 4.1.2.22, 4.1.2.9
   H2O + acetyl phosphate(2-) + D-glyceraldehyde 3-phosphate ⇌ D-xylulose 5-phosphate(2-) + phosphate  (intracellular)
   Genes: MetaCyc_GJ9L_5205_MONOMER

28. ATP:D-fructose-6-phosphate 1-phosphotransferase (MNXR39694_i), EC 2.7.1.11
   H(+) + D-fructofuranose 1,6-bisphosphate(4-) + ADP ⇌ ATP + beta-D-fructofuranose 6-phosphate(2-)  (intracellular)
   Genes: mll5025 or mll0929 or MetaCyc_GJ9L_3907_MONOMER

29. D-Fructose-1,6-bisphosphate 1-phosphohydrolase (MNXR39683_i), EC 3.1.3.11
   H2O + D-fructofuranose 1,6-bisphosphate(4-) ⇌ beta-D-fructofuranose 6-phosphate(2-) + phosphate  (intracellular)
   Genes: mll0929 or mll5025 or MetaCyc_GJ9L_739_MONOMER

30. alpha-D-Glucose 6-phosphate ketol-isomerase (MNXR35757_i), EC 5.3.1.9
   beta-D-fructofuranose 6-phosphate(2-) ⇌ alpha-D-glucose 6-phosphate(2-)  (intracellular)
   Genes: mlr5411 or MetaCyc_GJ9L_4230_MONOMER

31. ADP:D-fructose-6-phosphate 1-phosphotransferase (MNXR39702_i), EC 2.7.1.146
   H(+) + AMP + D-fructofuranose 1,6-bisphosphate(4-) ⇌ ADP + beta-D-fructofuranose 6-phosphate(2-)  (intracellular)
   Genes: mll0929 or mll5025

32. ATP:ribose-1,5-bisphosphate phosphotransferase (MNXR55872_i), EC 2.7.4.23
   5-phosphoribosyl diphosphate + ADP ⇌ ATP + alpha-D-ribose 1,5-bisphosphate  (intracellular)
   Genes: mll9141

33. D-glucose:ubiquinone oxidoreductase (MNXR36337_i), EC 1.1.5.2
   D-glucono-1,5-lactone + Ubiquinol ⇌ D-glucopyranose + Ubiquinone  (intracellular)
   Genes: mll1500

34. D-glucose:acceptor 1-oxidoreductase (MNXR56635_i), EC 1.1.99.10, 1.1.99.35
   AH2 + D-glucono-1,5-lactone ⇌ D-glucopyranose + an oxidized electron acceptor  (intracellular)
   Genes: mll1500 or MetaCyc_GJ9L_1192_MONOMER or MetaCyc_GJ9L_4120_MONOMER or MetaCyc_GJ9L_4121_MONOMER

35. ATP:2-dehydro-D-gluconate 6-phosphate (MNXR8260_i), EC 2.7.1.13
   H(+) + 6-phospho-2-dehydro-D-gluconate(3-) + ADP ⇌ ATP + 2-dehydro-D-gluconate  (intracellular)

Genes: mll7273, mlr3754, mlr7221, MetaCyc_GJ9L_2933_MONOMER, MetaCyc_GJ9L_5737_MONOMER, MetaCyc_GJ9L_5780_MONOMER, mll5025, mll0929, MetaCyc_GJ9L_3907_MONOMER, MetaCyc_GJ9L_739_MONOMER, mlr5411, MetaCyc_GJ9L_4230_MONOMER, mll9141, mlr2994, MetaCyc_GJ9L_2328_MONOMER, mll7662, mlr3185, mlr8492, mll5587, MetaCyc_GJ9L_4371_MONOMER, mll4784, MetaCyc_GJ9L_3722_MONOMER, mlr2685, MetaCyc_GJ9L_2091_MONOMER, mlr7590, mll5764, mll5765, mlr3749, MetaCyc_GJ9L_4516_MONOMER, MetaCyc_GJ9L_4517_MONOMER, MetaCyc_GJ9L_2929_MONOMER, mll0526, msr7277, MetaCyc_GJ9L_5783_MONOMER, MetaCyc_GJ9L_419_MONOMER, mlr4760, mlr7233, MetaCyc_GJ9L_5747_MONOMER, mll3321, mlr4206, MetaCyc_GJ9L_3275_MONOMER, MetaCyc_GJ9L_2580_MONOMER, mll6514, MetaCyc_GJ9L_5158_MONOMER, mll6516, mlr4207, MetaCyc_GJ9L_3276_MONOMER, MetaCyc_GJ9L_5159_MONOMER, mlr1166, MetaCyc_GJ9L_933_MONOMER, mll6512, MetaCyc_GJ9L_5157_MONOMER, mll1676, MetaCyc_GJ9L_1331_MONOMER, mll4328, MetaCyc_GJ9L_3369_MONOMER, mll1500, mlr4072, MetaCyc_GJ9L_3174_MONOMER, mlr8483, MetaCyc_GJ9L_6726_MONOMER, MetaCyc_GJ9L_1192_MONOMER, MetaCyc_GJ9L_4120_MONOMER, MetaCyc_GJ9L_4121_MONOMER, MetaCyc_GJ9L_2930_MONOMER, MetaCyc_GJ9L_5205_MONOMER